Model Exported from COBRA Toolbox (hongzhonglu/yeast_GEM_multi_omics_analysis): Pentose and glucuronate interconversions
Organism: Saccharomyces cerevisiae S288C
3 reactions.

- L-arabinitol + NAD → H+ + NADH + L-xylulose in the cytoplasm. L-arabinitol:NAD+ 4-oxidoreductase (L-xylulose-forming), no gene assigned.
- H+ + NADPH + L-xylulose ⇌ NADP(+) + xylitol in the cytoplasm. Xylitol:NADP+ 4-oxidoreductase (L-xylulose-forming), no gene assigned.
- NAD + D-arabinitol → D-xylulose + H+ + NADH in the cytoplasm. D-arabinitol:NAT 4-oxidoreductase, no gene assigned.